Glutamate metabolism in Bacteroides thetaiotaomicron CL09T03C10
Subsystem of AGORA2 Bacteroides thetaiotaomicron CL09T03C10, a genome-scale metabolic model of Bacteroides thetaiotaomicron CL09T03C10, version 2.01. It holds 9 reactions and 13 genes.

reaction | equation | compartment | EC | gene rule | PMID
GLUR: glutamate racemase | D-Glutamate <=> L-glutamate | cytosol | 5.1.1.3 | 997888.3.3289.peg | -
ALATA_L: L-Alanine Transaminase | 2-Oxoglutarate + L-alanine <=> L-glutamate + Pyruvate | cytosol | 2.6.1.2 | 997888.3.1085.peg | -
GLNS: Glutamine Synthetase | ATP + L-glutamate + Ammonium => ADP + L-glutamine + H+ + phosphate | cytosol | 6.3.1.2 | 997888.3.1376_19.peg or 997888.3.2434_18.peg or 997888.3.3863_19.peg | -
GLUN: glutaminase | L-glutamine + H2O => L-glutamate + Ammonium | cytosol | 1.4.1.13, 1.4.7.1, 3.5.1.2, 3.5.1.38, 4.3.3.6, 6.3.4.2, 6.3.5.2, 6.3.5.4, 6.3.5.5 | 997888.3.4171.peg | -
GLUDC: Glutamate Decarboxylase | L-glutamate + H+ => 4-Aminobutanoate + CO2 | cytosol | 4.1.1.15 | HMPREF1057_RS00265 | -
GLUDxi: glutamate dehydrogenase (NAD) | L-glutamate + H2O + NAD+ => 2-Oxoglutarate + H+ + NADH + Ammonium | cytosol | 1.4.1.4 | 997888.3.2726_6_8.peg or 997888.3.2735_6.peg | -
GLUDy: glutamate dehydrogenase (NADP) | L-glutamate + H2O + NADP+ <=> 2-Oxoglutarate + H+ + NADPH + Ammonium | cytosol | 1.4.1.4 | 997888.3.2726_6_8.peg | -
GLUOX: L-Glutamate:NADP+ oxidoreductase (transaminating) | 2 L-glutamate + NADP+ <=> 2-Oxoglutarate + L-glutamine + H+ + NADPH | cytosol | 1.4.1.13 | HMPREF1057_RS12520 and HMPREF1057_RS12525 | -
GLUSx: glutamate synthase (NADH2) | 2-Oxoglutarate + L-glutamine + H+ + NADH => 2 L-glutamate + NAD+ | cytosol | 1.4.1.13 | 997888.3.3751_1.peg or 997888.3.3752_2.peg | -